Cardiolipin Biosynthesis CL(18:2(9Z,12Z)/16:0/22:5(7Z,10Z,13Z,16Z,19Z)/20:3(11Z,14Z,17Z)) (SMP0216993)

Organism: Homo sapiens
Category: Metabolite Pathway / Metabolic

Summary
Cardiolipin (CL) is an important component of the inner mitochondrial membrane where it constitutes about 20% of the total lipid composition. It is essential for the optimal function of numerous enzymes that are involved in mitochondrial energy metabolism (Wikipedia). Cardiolipin biosynthesis occurs mainly in the mitochondria, but there also exists an alternative synthesis route for CDP-diacylglycerol that takes place in the endoplasmic reticulum. This second route may supplement this pathway. All membrane-localized enzymes are coloured dark green in the image. First, dihydroxyacetone phosphate (or glycerone phosphate) from glycolysis is used by the cytosolic enzyme glycerol-3-phosphate dehydrogenase [NAD(+)] to synthesize sn-glycerol 3-phosphate. Second, the mitochondrial outer membrane enzyme glycerol-3-phosphate acyltransferase esterifies an acyl-group to the sn-1 position of sn-glycerol 3-phosphate to form 1-acyl-sn-glycerol 3-phosphate (lysophosphatidic acid or LPA). Third, the enzyme 1-acyl-sn-glycerol-3-phosphate acyltransferase converts LPA into phosphatidic acid (PA or 1,2-diacyl-sn-glycerol 3-phosphate) by esterifying an acyl-group to the sn-2 position of the glycerol backbone. PA is then transferred to the inner mitochondrial membrane to continue cardiolipin synthesis. Fourth, magnesium-dependent phosphatidate cytidylyltransferase catalyzes the conversion of PA into CDP-diacylglycerol. Fifth, CDP-diacylglycerol--glycerol-3-phosphate 3-phosphatidyltransferase synthesizes phosphatidylglycerophosphate (PGP). Sixth, phosphatidylglycerophosphatase and protein-tyrosine phosphatase dephosphorylates PGP to form phosphatidylglycerol (PG). Last, cardiolipin synthase catalyzes the synthesis of cardiolipin by transferring a phosphatidyl group from a second CDP-diacylglycerol to PG. It requires a divalent metal cation cofactor.

References
PMID 16678169, PMID 21173190, PMID 22409430, PMID 18238778, PMID 16460752, PMID 24549054, PMID 7772607, PMID 14702039, PMID 17974005